blankName (saracardoso/Metabolic_Models): Protein degradation
Organism: Homo sapiens
35 reactions and 21 genes.

1. MAR05258
   albumin + 608 ATP + 1216 H2O -> 608 ADP + 63 alanine + 27 arginine + 17 asparagine + 36 aspartate + 35 cysteine + 62 glutamate + 20 glutamine + 13 glycine + 619 H+ + 16 histidine + 9 isoleucine + 64 leucine + 60 lysine + 7 methionine + 35 phenylalanine + 608 Pi + 24 proline + 28 serine + 29 threonine + 2 tryptophan + 19 tyrosine + 43 valine  (cytosol)
   Genes: ALB Closed in the default model.

2. MAR05259
   albumin [lysosome] + 608 ATP [lysosome] + 1216 H2O [lysosome] -> 608 ADP [lysosome] + 63 alanine [lysosome] + 27 arginine [lysosome] + 17 asparagine [lysosome] + 36 aspartate [lysosome] + 35 cysteine [lysosome] + 62 glutamate [lysosome] + 20 glutamine [lysosome] + 13 glycine [lysosome] + 619 H+ [cytosol] + 16 histidine [lysosome] + 9 isoleucine [lysosome] + 64 leucine [lysosome] + 60 lysine [lysosome] + 7 methionine [lysosome] + 35 phenylalanine [lysosome] + 608 Pi [lysosome] + 24 proline [lysosome] + 28 serine [lysosome] + 29 threonine [lysosome] + 2 tryptophan [lysosome] + 19 tyrosine [lysosome] + 43 valine [lysosome]
   Genes: CTSA or CTSG or LGMN or CTSZ or CTSH or CTSC or CTSD or NAPSA or CTSL or CTSV or CTSK or CTSS or CTSB or TPP1 or CTSW or CTSF or CTSE or CTSO Closed in the default model.

3. MAR05260
   antichymotrypsin + 422 ATP + 844 H2O -> 422 ADP + 34 alanine + 16 arginine + 19 asparagine + 25 aspartate + 3 cysteine + 29 glutamate + 17 glutamine + 16 glycine + 434 H+ + 9 histidine + 20 isoleucine + 59 leucine + 26 lysine + 14 methionine + 25 phenylalanine + 422 Pi + 16 proline + 30 serine + 29 threonine + 3 tryptophan + 9 tyrosine + 24 valine  (cytosol) Closed in the default model.

4. MAR05261
   antichymotrypsin + 422 ATP + 844 H2O -> 422 ADP + 34 alanine + 16 arginine + 19 asparagine + 25 aspartate + 3 cysteine + 29 glutamate + 17 glutamine + 16 glycine + 434 H+ + 9 histidine + 20 isoleucine + 59 leucine + 26 lysine + 14 methionine + 25 phenylalanine + 422 Pi + 16 proline + 30 serine + 29 threonine + 3 tryptophan + 9 tyrosine + 24 valine  (lysosome)
   Genes: CTSA or CTSG or LGMN or CTSZ or CTSH or CTSC or CTSD or NAPSA or CTSL or CTSV or CTSK or CTSS or CTSB or TPP1 or CTSW or CTSF or CTSE or CTSO Closed in the default model.

5. MAR05262
   antitrypsin + 417 ATP + 834 H2O -> 417 ADP + 26 alanine + 7 arginine + 19 asparagine + 24 aspartate + 3 cysteine + 32 glutamate + 18 glutamine + 24 glycine + 432 H+ + 13 histidine + 20 isoleucine + 51 leucine + 34 lysine + 10 methionine + 27 phenylalanine + 417 Pi + 19 proline + 25 serine + 30 threonine + 3 tryptophan + 6 tyrosine + 27 valine  (cytosol) Closed in the default model.

6. MAR05263
   antitrypsin + 417 ATP + 834 H2O -> 417 ADP + 26 alanine + 7 arginine + 19 asparagine + 24 aspartate + 3 cysteine + 32 glutamate + 18 glutamine + 24 glycine + 432 H+ + 13 histidine + 20 isoleucine + 51 leucine + 34 lysine + 10 methionine + 27 phenylalanine + 417 Pi + 19 proline + 25 serine + 30 threonine + 3 tryptophan + 6 tyrosine + 27 valine  (lysosome)
   Genes: CTSA or CTSG or LGMN or CTSZ or CTSH or CTSC or CTSD or NAPSA or CTSL or CTSV or CTSK or CTSS or CTSB or TPP1 or CTSW or CTSF or CTSE or CTSO Closed in the default model.

7. MAR05264
   apoB100 + 4560 ATP + 9120 H2O -> 4560 ADP + 275 alanine + 150 arginine + 247 asparagine + 233 aspartate + 25 cysteine + 298 glutamate + 230 glutamine + 207 glycine + 4584 H+ + 115 histidine + 285 isoleucine + 533 leucine + 357 lysine + 79 methionine + 224 phenylalanine + 4560 Pi + 171 proline + 392 serine + 300 threonine + 37 tryptophan + 151 tyrosine + 252 valine  (cytosol) Closed in the default model.

8. MAR05265
   apoB100 + 4560 ATP + 9120 H2O -> 4560 ADP + 275 alanine + 150 arginine + 247 asparagine + 233 aspartate + 25 cysteine + 298 glutamate + 230 glutamine + 207 glycine + 4584 H+ + 115 histidine + 285 isoleucine + 533 leucine + 357 lysine + 79 methionine + 224 phenylalanine + 4560 Pi + 171 proline + 392 serine + 300 threonine + 37 tryptophan + 151 tyrosine + 252 valine  (lysosome)
   Genes: CTSA or CTSG or LGMN or CTSZ or CTSH or CTSC or CTSD or NAPSA or CTSL or CTSV or CTSK or CTSS or CTSB or TPP1 or CTSW or CTSF or CTSE or CTSO

9. MAR05266
   apo-[ACP] + 123 ATP + 246 H2O -> 123 ADP + 11 alanine + 9 arginine + asparagine + 8 aspartate + 2 cysteine + 5 glutamate + 7 glutamine + 6 glycine + 123 H+ + histidine + 4 isoleucine + 20 leucine + 4 lysine + 5 methionine + 3 phenylalanine + 123 Pi + 9 proline + 8 serine + 6 threonine + 4 tyrosine + 11 valine  (cytosol) Closed in the default model.

10. MAR05267
   86 ATP + 172 H2O + mitoApo-[ACP] -> 86 ADP + 3 alanine + arginine + asparagine + 13 aspartate + cysteine + 9 glutamate + 3 glutamine + 3 glycine + 100 H+ + histidine + 8 isoleucine + 10 leucine + 7 lysine + 5 methionine + 3 phenylalanine + 86 Pi + 5 proline + 3 serine + threonine + 4 tyrosine + 6 valine  (mitochondria) Closed in the default model.

11. MAR05268
   apoC1 + 82 ATP + 164 H2O -> 82 ADP + 5 alanine + 4 arginine + asparagine + 4 aspartate + 8 glutamate + 3 glutamine + 3 glycine + 81 H+ + 4 isoleucine + 12 leucine + 9 lysine + 2 methionine + 4 phenylalanine + 82 Pi + 4 proline + 9 serine + 3 threonine + tryptophan + 7 valine  (cytosol) Closed in the default model.

12. MAR05269
   apoC2 + 100 ATP + 200 H2O -> 100 ADP + 7 alanine + 2 arginine + asparagine + 4 aspartate + 8 glutamate + 8 glutamine + 5 glycine + 104 H+ + isoleucine + 15 leucine + 6 lysine + 3 methionine + 4 phenylalanine + 100 Pi + 5 proline + 9 serine + 10 threonine + tryptophan + 5 tyrosine + 7 valine  (cytosol) Closed in the default model.

13. MAR05270
   apoC3 + 98 ATP + 196 H2O -> 98 ADP + 15 alanine + 4 arginine + 7 aspartate + 5 glutamate + 6 glutamine + 3 glycine + 100 H+ + histidine + 11 leucine + 6 lysine + 3 methionine + 4 phenylalanine + 98 Pi + 3 proline + 12 serine + 5 threonine + 3 tryptophan + 2 tyrosine + 9 valine  (cytosol) Closed in the default model.

14. MAR05271
   2673 ATP + fibrinogen + 5346 H2O -> 2673 ADP + 134 alanine + 134 arginine + 138 asparagine + 176 aspartate + 48 cysteine + 186 glutamate + 110 glutamine + 262 glycine + 2747 H+ + 62 histidine + 104 isoleucine + 166 leucine + 154 lysine + 48 methionine + 98 phenylalanine + 2673 Pi + 114 proline + 278 serine + 182 threonine + 60 tryptophan + 98 tyrosine + 122 valine  (cytosol) Closed in the default model.

15. MAR05272
   2673 ATP + fibrinogen + 5346 H2O -> 2673 ADP + 134 alanine + 134 arginine + 138 asparagine + 176 aspartate + 48 cysteine + 186 glutamate + 110 glutamine + 262 glycine + 2747 H+ + 62 histidine + 104 isoleucine + 166 leucine + 154 lysine + 48 methionine + 98 phenylalanine + 2673 Pi + 114 proline + 278 serine + 182 threonine + 60 tryptophan + 98 tyrosine + 122 valine  (lysosome)
   Genes: CTSA or CTSG or LGMN or CTSZ or CTSH or CTSC or CTSD or NAPSA or CTSL or CTSV or CTSK or CTSS or CTSB or TPP1 or CTSW or CTSF or CTSE or CTSO Closed in the default model.

16. MAR05273
   405 ATP + 810 H2O + haptoglobin -> 405 ADP + 30 alanine + 9 arginine + 21 asparagine + 25 aspartate + 12 cysteine + 25 glutamate + 17 glutamine + 31 glycine + 411 H+ + 13 histidine + 18 isoleucine + 31 leucine + 35 lysine + 5 methionine + 8 phenylalanine + 405 Pi + 21 proline + 18 serine + 22 threonine + 8 tryptophan + 21 tyrosine + 36 valine  (cytosol) Closed in the default model.

17. MAR05274
   405 ATP + 810 H2O + haptoglobin -> 405 ADP + 30 alanine + 9 arginine + 21 asparagine + 25 aspartate + 12 cysteine + 25 glutamate + 17 glutamine + 31 glycine + 411 H+ + 13 histidine + 18 isoleucine + 31 leucine + 35 lysine + 5 methionine + 8 phenylalanine + 405 Pi + 21 proline + 18 serine + 22 threonine + 8 tryptophan + 21 tyrosine + 36 valine  (lysosome)
   Genes: CTSA or CTSG or LGMN or CTSZ or CTSH or CTSC or CTSD or NAPSA or CTSL or CTSV or CTSK or CTSS or CTSB or TPP1 or CTSW or CTSF or CTSE or CTSO Closed in the default model.

18. MAR05275
   809 ATP + 1618 H2O + plasminogen -> 809 ADP + 37 alanine + 42 arginine + 40 asparagine + 36 aspartate + 48 cysteine + 56 glutamate + 31 glutamine + 62 glycine + 810 H+ + 24 histidine + 22 isoleucine + 48 leucine + 49 lysine + 11 methionine + 21 phenylalanine + 809 Pi + 69 proline + 56 serine + 61 threonine + 19 tryptophan + 30 tyrosine + 48 valine  (cytosol) Closed in the default model.

19. MAR05276
   809 ATP + 1618 H2O + plasminogen -> 809 ADP + 37 alanine + 42 arginine + 40 asparagine + 36 aspartate + 48 cysteine + 56 glutamate + 31 glutamine + 62 glycine + 810 H+ + 24 histidine + 22 isoleucine + 48 leucine + 49 lysine + 11 methionine + 21 phenylalanine + 809 Pi + 69 proline + 56 serine + 61 threonine + 19 tryptophan + 30 tyrosine + 48 valine  (lysosome)
   Genes: CTSA or CTSG or LGMN or CTSZ or CTSH or CTSC or CTSD or NAPSA or CTSL or CTSV or CTSK or CTSS or CTSB or TPP1 or CTSW or CTSF or CTSE or CTSO Closed in the default model.

20. MAR05277
   621 ATP + 1242 H2O + prothrombin -> 621 ADP + 42 alanine + 44 arginine + 25 asparagine + 35 aspartate + 26 cysteine + 51 glutamate + 26 glutamine + 49 glycine + 634 H+ + 13 histidine + 22 isoleucine + 51 leucine + 29 lysine + 9 methionine + 21 phenylalanine + 621 Pi + 33 proline + 38 serine + 36 threonine + 14 tryptophan + 21 tyrosine + 37 valine  (cytosol) Closed in the default model.

21. MAR05278
   621 ATP + 1242 H2O + prothrombin -> 621 ADP + 42 alanine + 44 arginine + 25 asparagine + 35 aspartate + 26 cysteine + 51 glutamate + 26 glutamine + 49 glycine + 634 H+ + 13 histidine + 22 isoleucine + 51 leucine + 29 lysine + 9 methionine + 21 phenylalanine + 621 Pi + 33 proline + 38 serine + 36 threonine + 14 tryptophan + 21 tyrosine + 37 valine  (lysosome)
   Genes: CTSA or CTSG or LGMN or CTSZ or CTSH or CTSC or CTSD or NAPSA or CTSL or CTSV or CTSK or CTSS or CTSB or TPP1 or CTSW or CTSF or CTSE or CTSO Closed in the default model.

22. MAR05279
   MAM00186c + 697 ATP + 1394 H2O -> 697 ADP + 61 alanine + 27 arginine + 34 asparagine + 45 aspartate + 40 cysteine + 42 glutamate + 17 glutamine + 52 glycine + 699 H+ + 19 histidine + 15 isoleucine + 65 leucine + 58 lysine + 10 methionine + 28 phenylalanine + 697 Pi + 32 proline + 41 serine + 30 threonine + 8 tryptophan + 26 tyrosine + 48 valine  (cytosol) Closed in the default model.

23. MAR05280
   MAM00186l + 697 ATP + 1394 H2O -> 697 ADP + 61 alanine + 27 arginine + 34 asparagine + 45 aspartate + 40 cysteine + 42 glutamate + 17 glutamine + 52 glycine + 699 H+ + 19 histidine + 15 isoleucine + 65 leucine + 58 lysine + 10 methionine + 28 phenylalanine + 697 Pi + 32 proline + 41 serine + 30 threonine + 8 tryptophan + 26 tyrosine + 48 valine  (lysosome)
   Genes: CTSA or CTSG or LGMN or CTSZ or CTSH or CTSC or CTSD or NAPSA or CTSL or CTSV or CTSK or CTSS or CTSB or TPP1 or CTSW or CTSF or CTSE or CTSO Closed in the default model.

24. MAR05281
   apoE + 316 ATP + 632 H2O -> 316 ADP + 39 alanine + 34 arginine + asparagine + 11 aspartate + 2 cysteine + 40 glutamate + 32 glutamine + 18 glycine + 320 H+ + 2 histidine + 2 isoleucine + 41 leucine + 13 lysine + 8 methionine + 4 phenylalanine + 316 Pi + 8 proline + 14 serine + 12 threonine + 8 tryptophan + 4 tyrosine + 24 valine  (cytosol) Closed in the default model.

25. MAR05282
   apoE + 316 ATP + 632 H2O -> 316 ADP + 39 alanine + 34 arginine + asparagine + 11 aspartate + 2 cysteine + 40 glutamate + 32 glutamine + 18 glycine + 320 H+ + 2 histidine + 2 isoleucine + 41 leucine + 13 lysine + 8 methionine + 4 phenylalanine + 316 Pi + 8 proline + 14 serine + 12 threonine + 8 tryptophan + 4 tyrosine + 24 valine  (lysosome)
   Genes: CTSA or CTSG or LGMN or CTSZ or CTSH or CTSC or CTSD or NAPSA or CTSL or CTSV or CTSK or CTSS or CTSB or TPP1 or CTSW or CTSF or CTSE or CTSO Closed in the default model.

26. MAR05283
   apoA1 + 266 ATP + 532 H2O -> 266 ADP + 23 alanine + 17 arginine + 5 asparagine + 16 aspartate + 30 glutamate + 19 glutamine + 11 glycine + 273 H+ + 6 histidine + 41 leucine + 22 lysine + 4 methionine + 8 phenylalanine + 266 Pi + 10 proline + 16 serine + 12 threonine + 5 tryptophan + 7 tyrosine + 15 valine  (cytosol) Closed in the default model.

27. MAR05284
   apoA1 + 266 ATP + 532 H2O -> 266 ADP + 23 alanine + 17 arginine + 5 asparagine + 16 aspartate + 30 glutamate + 19 glutamine + 11 glycine + 273 H+ + 6 histidine + 41 leucine + 22 lysine + 4 methionine + 8 phenylalanine + 266 Pi + 10 proline + 16 serine + 12 threonine + 5 tryptophan + 7 tyrosine + 15 valine  (lysosome)
   Genes: CTSA or CTSG or LGMN or CTSZ or CTSH or CTSC or CTSD or NAPSA or CTSL or CTSV or CTSK or CTSS or CTSB or TPP1 or CTSW or CTSF or CTSE or CTSO Closed in the default model.

28. MAR05285
   284 ATP + 568 H2O + STAR -> 284 ADP + 21 alanine + 20 arginine + 11 asparagine + 10 aspartate + 5 cysteine + 22 glutamate + 17 glutamine + 21 glycine + 277 H+ + 6 histidine + 10 isoleucine + 31 leucine + 19 lysine + 12 methionine + 6 phenylalanine + 284 Pi + 12 proline + 20 serine + 12 threonine + 5 tryptophan + 4 tyrosine + 21 valine  (lysosome)
   Genes: CTSA or CTSG or LGMN or CTSZ or CTSH or CTSC or CTSD or NAPSA or CTSL or CTSV or CTSK or CTSS or CTSB or TPP1 or CTSW or CTSF or CTSE or CTSO Closed in the default model.

29. MAR05286
   192 ATP + GM2A + 384 H2O -> 192 ADP + 10 alanine + 4 arginine + 3 asparagine + 9 aspartate + 8 cysteine + 11 glutamate + 4 glutamine + 13 glycine + 197 H+ + 3 histidine + 12 isoleucine + 28 leucine + 11 lysine + 4 methionine + 5 phenylalanine + 192 Pi + 19 proline + 20 serine + 10 threonine + 3 tryptophan + 4 tyrosine + 12 valine  (lysosome)
   Genes: CTSA or CTSG or LGMN or CTSZ or CTSH or CTSC or CTSD or NAPSA or CTSL or CTSV or CTSK or CTSS or CTSB or TPP1 or CTSW or CTSF or CTSE or CTSO Closed in the default model.

30. MAR05287
   apocytochrome-C + 324 ATP + 648 H2O -> 324 ADP + 38 alanine + 23 arginine + 5 asparagine + 14 aspartate + 6 cysteine + 15 glutamate + 7 glutamine + 28 glycine + 316 H+ + 10 histidine + 6 isoleucine + 37 leucine + 14 lysine + 14 methionine + 10 phenylalanine + 324 Pi + 26 proline + 25 serine + 10 threonine + 3 tryptophan + 14 tyrosine + 20 valine  (lysosome)
   Genes: CTSA or CTSG or LGMN or CTSZ or CTSH or CTSC or CTSD or NAPSA or CTSL or CTSV or CTSK or CTSS or CTSB or TPP1 or CTSW or CTSF or CTSE or CTSO Closed in the default model.

31. MAR05288, EC 4.2.1.134
   349 ATP + glycogenin + 698 H2O -> 349 ADP + 22 alanine + 12 arginine + 12 asparagine + 26 aspartate + 6 cysteine + 15 glutamate + 14 glutamine + 18 glycine + 360 H+ + 9 histidine + 12 isoleucine + 39 leucine + 18 lysine + 8 methionine + 20 phenylalanine + 349 Pi + 15 proline + 31 serine + 25 threonine + 7 tryptophan + 13 tyrosine + 28 valine  (cytosol)
   Genes: HACD1 or HACD2
   Evidence: PMID 10395894, 10721716, 15489334, 8602861, 8661012 Closed in the default model.

32. MAR05290
   apoB48 + 4562 ATP + 9124 H2O -> 4562 ADP + 276 alanine + 150 arginine + 245 asparagine + 234 aspartate + 24 cysteine + 297 glutamate + 231 glutamine + 207 glycine + 4587 H+ + 114 histidine + 287 isoleucine + 536 leucine + 356 lysine + 79 methionine + 224 phenylalanine + 4562 Pi + 171 proline + 393 serine + 299 threonine + 37 tryptophan + 153 tyrosine + 250 valine  (lysosome)
   Genes: CTSA or CTSG or LGMN or CTSZ or CTSH or CTSC or CTSD or NAPSA or CTSL or CTSV or CTSK or CTSS or CTSB or TPP1 or CTSW or CTSF or CTSE or CTSO Closed in the default model.

33. MAR05291
   474 ATP + 948 H2O + LPL -> 474 ADP + 34 alanine + 22 arginine + 20 asparagine + 22 aspartate + 10 cysteine + 31 glutamate + 13 glutamine + 32 glycine + 470 H+ + 16 histidine + 25 isoleucine + 38 leucine + 35 lysine + 7 methionine + 21 phenylalanine + 474 Pi + 20 proline + 43 serine + 25 threonine + 9 tryptophan + 17 tyrosine + 35 valine  (lysosome) Closed in the default model.

34. MAR09817
   104 ATP + 208 H2O + thioredoxin -> 104 ADP + 8 alanine + 3 asparagine + 7 aspartate + 5 cysteine + 10 glutamate + 5 glutamine + 5 glycine + 109 H+ + histidine + 4 isoleucine + 6 leucine + 12 lysine + 3 methionine + 9 phenylalanine + 104 Pi + 3 proline + 7 serine + 4 threonine + tryptophan + tyrosine + 11 valine  (cytosol) Closed in the default model.

35. MAR09818
   165 ATP + 330 H2O + mitothioredoxin -> 165 ADP + 11 alanine + 9 arginine + 4 asparagine + 12 aspartate + 3 cysteine + 6 glutamate + 10 glutamine + 10 glycine + 163 H+ + 3 histidine + 9 isoleucine + 15 leucine + 11 lysine + 4 methionine + 6 phenylalanine + 165 Pi + 12 proline + 8 serine + 12 threonine + 2 tryptophan + 2 tyrosine + 17 valine  (cytosol) Closed in the default model.